One subsystem of MAGs_co_7478 (ParkinsonLab/ChickenGIT_modeling), a genome-scale metabolic model of an organism or community that the file does not name: 5 reactions and 3 genes.

1. N-Acetyl-D-glucosamine-6-phosphate amidohydrolase, EC 3.5.1.25, 3.5.1.80
   H2O + N-Acetyl-D-glucosamine 6-phosphate → Acetate + D-Glucosamine phosphate  (cytosol)
   Genes: MAGs_co_7478_fna6_348_1316

2. N-Acetyl-D-galactosamine 6-phosphate amidohydrolase, EC 3.5.1.25, 3.5.1.80
   H2O + N-Acetyl-D-galactosamine 6-phosphate ⇌ Acetate + D-Galactosamine 6-phosphate  (cytosol)
   Genes: MAGs_co_7478_fna6_348_1316

3. D-glucosamine-6-phosphate aminohydrolase (ketol isomerizing), EC 3.5.99.6, 5.3.1.10
   H2O + D-Glucosamine phosphate → NH3 + D-fructose-6-phosphate  (cytosol)
   Genes: MAGs_co_7478_fna250_617_3

4. D-glucosamine-6-phosphate aminohydrolase (ketol isomerizing), EC 3.5.99.6, 5.3.1.10
   H2O + D-Glucosamine phosphate → NH3 + 6-O-phosphonato-beta-D-fructofuranose  (cytosol)
   Genes: MAGs_co_7478_fna250_617_3

5. N-Acetyl-D-glucosamine 1-phosphate 1,6-phosphomutase, EC 5.4.2.3, 2.7.5.2
   N-Acetyl-D-glucosamine 6-phosphate ⇌ N-Acetyl-D-glucosamine1-phosphate  (cytosol)
   Genes: MAGs_co_7478_fna150_234_1526

Subsystem: chitin derivatives degradation